Anaplerotic Reactions in Bacillus subtilis subsp. subtilis str. 168
Subsystem of AzH1_transposed_filled_constrained (YahyaFarooqi/AntiGEM), a genome-scale metabolic model of Bacillus subtilis subsp. subtilis str. 168. It holds 3 reactions and 3 genes.
The model file names no subsystems; reactions are grouped by the subsystem or pathway that their identifiers have in BiGG, VMH, KEGG or MetaCyc, so a group may be only a fragment of its pathway.

1. Malic enzyme (NADP), EC 1.1.1.40
   L-Malate + Nicotinamide adenine dinucleotide phosphate -> CO2 + Nicotinamide adenine dinucleotide phosphate - reduced + Pyruvate  (cytosol)
   Genes: maeB [BSU29220]
   Rhea 18255, 18256; KEGG R00216; MetaNetX MNXR101443

2. Inorganic diphosphatase, EC 3.6.1.1
   H2O + Diphosphate -> H+ + 2 Phosphate  (cytosol)
   Genes: ppaC [BSU40550]
   Rhea 24577, 24576; KEGG R00004; MetaNetX MNXR100808

3. Phosphoenolpyruvate carboxykinase, EC 4.1.1.49
   ATP + Oxaloacetate -> ADP + CO2 + Phosphoenolpyruvate  (cytosol)
   Genes: pckA [BSU30560]
   Rhea 18620, 18618; KEGG R00341; MetaNetX MNXR103099

Genes: maeB, ppaC, pckA